De Novo Triacylglycerol Biosynthesis TG(21:0/15:0/i-16:0) (SMP0109497, PW110540)

Organism: Bos taurus
Category: Metabolic

Reactions and transport:
1. NADH + Dihydroxyacetone phosphate + Hydrogen Ion => NAD + Glycerol 3-phosphate; catalysed by Glycerol-3-phosphate dehydrogenase [NAD(+)], cytoplasmic (GPD1)
2. Heneicosanoyl-CoA + Glycerol 3-phosphate => Coenzyme A + LPA(21:0/0:0); catalysed by Dihydroxyacetone phosphate acyltransferase (GNPAT)
3. Transport: LPA(21:0/0:0) [Mitochondrial Outer Membrane] => LPA(21:0/0:0) [Endoplasmic Reticulum Membrane]
4. LPA(21:0/0:0) + Pentadecanoyl-CoA => Coenzyme A + PA(21:0/15:0); catalysed by 1-acyl-sn-glycerol-3-phosphate acyltransferase alpha (AGPAT1)
5. Water + PA(21:0/15:0) => DG(21:0/15:0/0:0) + Phosphate; catalysed by Lipin 1 (LPIN1)
6. DG(21:0/15:0/0:0) + Isohexadecanoyl-CoA => Coenzyme A + TG(21:0/15:0/i-16:0); catalysed by Diacylglycerol O-acyltransferase 1 (DGAT1)

Linked pathways:
Glycolysis via Dihydroxyacetone phosphate

Proteins:
Glycerol-3-phosphate dehydrogenase [NAD(+)], cytoplasmic (GPD1, Q5EA88); Dihydroxyacetone phosphate acyltransferase (GNPAT, A4IF87); Lipin 1 (LPIN1, E1BPE8); Diacylglycerol O-acyltransferase 1 (DGAT1, Q8MK44); 1-acyl-sn-glycerol-3-phosphate acyltransferase alpha (AGPAT1, Q95JH2)

Metabolites:
Coenzyme A; DG(21:0/15:0/0:0); Dihydroxyacetone phosphate; Glycerol 3-phosphate; Heneicosanoyl-CoA; Hydrogen Ion; Isohexadecanoyl-CoA; LPA(21:0/0:0); NAD; NADH; PA(21:0/15:0); Pentadecanoyl-CoA; Phosphate; TG(21:0/15:0/i-16:0); Water

Summary:
A triglyceride (TG, triacylglycerol, TAG, or triacylglyceride) is an ester derived from glycerol and three fatty acids. Triglycerides are the main constituents of body fat in humans and other animals, as well as vegetable fat. They are also present in the blood to enable the bidirectional transference of adipose fat and blood glucose from the liver, and are a major component of human skin oils (Wikipedia). De novo biosynthesis of triglycerides is also known as the phosphatidic acid pathway, and it is mainly associated with the liver and adipose tissue. All membrane-localized enzymes are coloured dark green in the image. First, dihydroxyacetone phosphate (or glycerone phosphate) from glycolysis is used by the cytosolic enzyme glycerol-3-phosphate dehydrogenase [NAD(+)] to synthesize sn-glycerol 3-phosphate. Second, the mitochondrial outer membrane enzyme glycerol-3-phosphate acyltransferase esterifies an acyl-group to the sn-1 position of sn-glycerol 3-phosphate to form 1-acyl-sn-glycerol 3-phosphate (lysophosphatidic acid or LPA). The next three steps are localized to the endoplasmic reticulum membrane. The enzyme 1-acyl-sn-glycerol-3-phosphate acyltransferase converts LPA into phosphatidic acid (1,2-diacyl-sn-glycerol 3-phosphate) by esterifying an acyl-group to the sn-2 position of the glycerol backbone. Next, magnesium-dependent phosphatidate phosphatase catalyzes the conversion of phosphatidic acid into diacylglycerol. Last, the enzyme diacylglycerol O-acyltransferase synthesizes triacylglycerol from diacylglycerol and a fatty acyl-CoA.